Rectum.out.p_ctg.gfa.seq.fa.len.circular.fa.121 (ParkinsonLab/ChickenGIT_modeling): oleate beta-oxidation
Organism: an organism or community that the file does not name
33 reactions.

- ATP + CoA + Butyrate → PPi + H+ + AMP + Butyryl-CoA in the cytosol. Butanoate:CoA ligase (AMP-forming) (EC 6.2.1.3), no gene assigned.
- ATP + CoA + Palmitate → PPi + H+ + AMP + Palmitoyl-CoA in the cytosol. Palmitate:CoA ligase (AMP-forming) (EC 6.2.1.3), no gene assigned.
- ATP + CoA + fa1 → PPi + AMP + fa1coa in the cytosol. FACOAL140(ISO) (EC 6.2.1.3), no gene assigned.
- ATP + CoA + fa4 → PPi + AMP + fa4coa in the cytosol. FACOAL150(anteiso) (EC 6.2.1.3), no gene assigned.
- ATP + CoA + fa3 → PPi + AMP + fa3coa in the cytosol. FACOAL150(ISO) (EC 6.2.1.3), no gene assigned.
- ATP + CoA + fa6 → PPi + AMP + fa6coa in the cytosol. FACOAL160(ISO) (EC 6.2.1.3), no gene assigned.
- ATP + CoA + fa12 → PPi + AMP + fa12coa in the cytosol. FACOAL170(anteiso) (EC 6.2.1.3), no gene assigned.
- ATP + CoA + fa11 → PPi + AMP + fa11coa in the cytosol. FACOAL170(ISO) (EC 6.2.1.3), no gene assigned.
- ATP + CoA + Myristic acid → PPi + H+ + AMP + Myristoyl-CoA in the cytosol. acyl-coenzyme A ligase (EC 6.2.1.3), no gene assigned.
- ATP [cytosol] + CoA [cytosol] + H+ [extracellular space] + Decanoate [extracellular space] → PPi [cytosol] + 2 H+ [cytosol] + AMP [cytosol] + Decanoyl-CoA [cytosol]. fatty-acid-CoA ligase (decanoate transport via vectoral Co-A coupling) (EC 6.2.1.3), no gene assigned.
- ATP [cytosol] + CoA [cytosol] + H+ [extracellular space] + ddca [extracellular space] → PPi [cytosol] + 2 H+ [cytosol] + AMP [cytosol] + Lauroyl-CoA [cytosol]. fatty-acid-CoA ligase (dodecanoate transport via vectoral Co-A coupling) (EC 6.2.1.3), no gene assigned.
- ATP [cytosol] + CoA [cytosol] + H+ [extracellular space] + Myristic acid [extracellular space] → PPi [cytosol] + 2 H+ [cytosol] + AMP [cytosol] + Myristoyl-CoA [cytosol]. fatty-acid-CoA ligase (tetradecanoate transport via vectoral Co-A coupling) (EC 6.2.1.3), no gene assigned.
- ATP [cytosol] + CoA [cytosol] + H+ [extracellular space] + tetradecenoate [extracellular space] → PPi [cytosol] + H+ [cytosol] + AMP [cytosol] + Tetradecenoyl-CoA [cytosol]. fatty-acid-CoA ligase (tetradecenoate transport via vectoral Co-A coupling) (EC 6.2.1.3), no gene assigned.
- ATP [cytosol] + CoA [cytosol] + H+ [extracellular space] + Palmitate [extracellular space] → PPi [cytosol] + 2 H+ [cytosol] + AMP [cytosol] + Palmitoyl-CoA [cytosol]. fatty-acid-CoA ligase (hexadecanoate transport via vectoral Co-A coupling) (EC 6.2.1.3), no gene assigned.
- ATP [cytosol] + CoA [cytosol] + H+ [extracellular space] + hexadecenoate [extracellular space] → PPi [cytosol] + H+ [cytosol] + AMP [cytosol] + Hexadecenoyl-CoA [cytosol]. fatty-acid-CoA ligase (hexadecenoate transport via vectoral Co-A coupling) (EC 6.2.1.3), no gene assigned.
- ATP [cytosol] + CoA [cytosol] + H+ [extracellular space] + ocdca [extracellular space] → PPi [cytosol] + 2 H+ [cytosol] + AMP [cytosol] + strcoa [cytosol]. fatty-acid-CoA ligase (octadecanoate transport via vectoral Co-A coupling) (EC 6.2.1.3), no gene assigned.
- ATP [cytosol] + CoA [cytosol] + H+ [extracellular space] + octadecenoate [extracellular space] → PPi [cytosol] + H+ [cytosol] + AMP [cytosol] + Octadecenoyl-CoA [cytosol]. fatty-acid-CoA ligase (octadecenoate transport via vectoral Co-A coupling) (EC 6.2.1.3), no gene assigned.
- ATP [cytosol] + CoA [cytosol] + H+ [extracellular space] + Hexanoate [extracellular space] → PPi [cytosol] + 2 H+ [cytosol] + AMP [cytosol] + Hexanoyl-CoA [cytosol]. fatty-acid-CoA ligase (hexanoate transport via vectoral Co-A coupling) (EC 6.2.1.3), no gene assigned.
- ATP [cytosol] + CoA [cytosol] + H+ [extracellular space] + octanoate [extracellular space] → PPi [cytosol] + 2 H+ [cytosol] + AMP [cytosol] + Octanoyl-CoA [cytosol]. fatty-acid-CoA ligase (octanoate transport via vectoral Co-A coupling) (EC 6.2.1.3), no gene assigned.
- ATP + CoA + octanoate → PPi + H+ + AMP + Octanoyl-CoA in the cytosol. octanoyl-CoA ligase (EC 6.2.1.3), no gene assigned.
- ATP + CoA + octadecynoate → PPi + AMP + Octadecynoyl-CoA in the cytosol. fatty-acid--CoA ligase (octadecynoate) (EC 6.2.1.3), no gene assigned.
- ATP + CoA + ocdca → PPi + H+ + AMP + strcoa in the cytosol. acyl-coenzyme A ligase (EC 6.2.1.3), no gene assigned.
- ATP + CoA + ddca → PPi + H+ + AMP + Lauroyl-CoA in the cytosol. acyl-coenzyme A ligase (EC 6.2.1.3), no gene assigned.
- ATP + CoA + Decanoate → PPi + H+ + AMP + Decanoyl-CoA in the cytosol. fatty-acid--CoA ligase (decanoate), peroxisomal (EC 6.2.1.3), no gene assigned.
- ATP + CoA + Fatty acid (Iso-C16:1) ⇌ PPi + H+ + AMP + Iso-C16:1 CoA in the cytosol. fatty-acid--CoA ligase (Iso-C16:1) (EC 6.2.1.3), no gene assigned.
- ATP + CoA + Fatty acid (Anteiso-C17:1) ⇌ PPi + H+ + AMP + Anteiso-C17:1 CoA in the cytosol. fatty-acid--CoA ligase (anteiso-C17:1) (EC 6.2.1.3), no gene assigned.
- ATP + CoA + Fatty acid (Iso-C17:1) ⇌ PPi + H+ + AMP + Iso-C17:1 CoA in the cytosol. fatty-acid--CoA ligase (Iso-C17:1) (EC 6.2.1.3), no gene assigned.
- ATP + CoA + fa1 → PPi + AMP + Iso-C14:0 CoA in the cytosol. fatty-acid--CoA ligase (Iso-C14:0) (EC 6.2.1.3), no gene assigned.
- ATP + CoA + fa4 → PPi + AMP + Anteiso-C15:0 CoA in the cytosol. fatty-acid--CoA ligase (anteiso-C15:0) (EC 6.2.1.3), no gene assigned.
- ATP + CoA + fa3 → PPi + AMP + Iso-C15:0 CoA in the cytosol. fatty-acid--CoA ligase (Iso-C15:0) (EC 6.2.1.3), no gene assigned.
- ATP + CoA + fa6 → PPi + AMP + Iso-C16:0 CoA in the cytosol. fatty-acid--CoA ligase (Iso-C16:0) (EC 6.2.1.3), no gene assigned.
- ATP + CoA + fa11 → PPi + AMP + Iso-C17:0 CoA in the cytosol. fatty-acid--CoA ligase (Iso-C17:0) (EC 6.2.1.3), no gene assigned.
- ATP + CoA + Oleate → PPi + H+ + AMP + cis-octadec-9-enoyl-coa in the cytosol. acyl coa transferase (c18:1(c9)) (EC 6.2.1.3), no gene assigned.